# Taurine and hypotaurine metabolism - Sphingobium sp. AntQ-1
KEGG pathway spag00430
Organism: Sphingobium sp. AntQ-1 (Prokaryotes > Bacteria > Alphaproteobacteria > Sphingobium)
Derived from the reference map by orthology, which does not show that the pathway is active here.
Only part of this genome's gene assignments is listed here.
Class: Metabolism > Metabolism of other amino acids

Phosphate acetyltransferase-acetate kinase pathway, acetyl-CoA => acetate (module M00579, complete in this genome):
Step 1: Acetyl-CoA <=> Acetyl phosphate. Acetyl-CoA + Orthophosphate <=> CoA + Acetyl phosphate (R00230, EC 2.3.1.8). Catalysed by phosphate acetyltransferase: sphantq_00577.
Step 2: Acetyl phosphate <=> Acetate. ATP + Acetate <=> ADP + Acetyl phosphate (R00315, EC 2.7.2.1). Catalysed by acetate kinase: ackA_1 (sphantq_00578), ackA_2 (sphantq_04207).

Further reactions:
* L-Glutamate => 2-Oxoglutarate. L-Glutamate + NAD+ + H2O <=> 2-Oxoglutarate + Ammonia + NADH + H+ (R00243, EC 1.4.1.2). Catalysed by glutamate dehydrogenase: gdhB (sphantq_01159).
* Taurine => 5-L-Glutamyl-taurine. (5-L-Glutamyl)-peptide + Taurine <=> Peptide + 5-L-Glutamyl-taurine (R01687, EC 2.3.2.2). Catalysed by gamma-glutamyltranspeptidase / glutathione hydrolase: ggt (sphantq_01664).
* L-Alanine <=> Pyruvate. L-Alanine + NAD+ + H2O <=> Pyruvate + Ammonia + NADH + H+ (R00396, EC 1.4.1.1). Catalysed by alanine dehydrogenase: ald_1 (sphantq_02452).

Modules complete in this genome:
* Phosphate acetyltransferase-acetate kinase pathway, acetyl-CoA => acetate (M00579)
